Histidine metabolism - Staphylococcus aureus CA-347 (MRSA)
KEGG pathway sauc00340
Organism: Staphylococcus aureus CA-347 (MRSA) (Prokaryotes > Bacteria > Bacilli > Staphylococcus)
Derived from the reference map by orthology, which does not show that the pathway is active here.
Class: Metabolism > Amino acid metabolism

Histidine degradation, histidine => N-formiminoglutamate => glutamate (module M00045, complete in this genome):
1) L-Histidine => Urocanate. L-Histidine <=> Urocanate + Ammonia (R01168, EC 4.3.1.3). Catalysed by histidine ammonia-lyase: hutH (CA347_8).
2) Urocanate => 4-Imidazolone-5-propanoate. 4-Imidazolone-5-propanoate <=> Urocanate + H2O (R02914, EC 4.2.1.49). Catalysed by urocanate hydratase: hutU (CA347_2411).
3) 4-Imidazolone-5-propanoate => N-Formimino-L-glutamate. 4-Imidazolone-5-propanoate + H2O <=> N-Formimino-L-glutamate (R02288, EC 3.5.2.7). Catalysed by imidazolonepropionase: hutI (CA347_2410).
4) N-Formimino-L-glutamate => N-Formyl-L-glutamate. Reaction R02286. No gene is listed for this step.
5) N-Formyl-L-glutamate => L-Glutamate. Reaction R00525. No gene is listed for this step.
- Alternative to steps 4-5: N-Formimino-L-glutamate => L-Glutamate. N-Formimino-L-glutamate + H2O <=> L-Glutamate + Formamide (R02285, EC 3.5.3.8). Catalysed by formiminoglutamase: hutG (CA347_2413).

Histidine biosynthesis, PRPP => histidine (module M00026, partly present):
1) 5-Phospho-alpha-D-ribose 1-diphosphate <=> 1-(5-Phospho-D-ribosyl)-ATP. 1-(5-Phospho-D-ribosyl)-ATP + Diphosphate <=> ATP + 5-Phospho-alpha-D-ribose 1-diphosphate (R01071, EC 2.4.2.17). Catalysed by ATP phosphoribosyltransferase: hisG (CA347_2759).
2) 1-(5-Phospho-D-ribosyl)-ATP => Phosphoribosyl-AMP. 1-(5-Phospho-D-ribosyl)-ATP + H2O <=> Phosphoribosyl-AMP + Diphosphate (R04035, EC 3.6.1.31). Catalysed by phosphoribosyl-AMP cyclohydrolase / phosphoribosyl-ATP pyrophosphohydrolase: hisE (CA347_2752).
3) Phosphoribosyl-AMP => 5-(5-Phospho-D-ribosylaminoformimino)-1-(5-phosphoribosyl)-imidazole-4-carboxamide. Phosphoribosyl-AMP + H2O <=> 5-(5-Phospho-D-ribosylaminoformimino)-1-(5-phosphoribosyl)-imidazole-4-carboxamide (R04037, EC 3.5.4.19). Catalysed by phosphoribosyl-AMP cyclohydrolase / phosphoribosyl-ATP pyrophosphohydrolase: hisE.
4) 5-(5-Phospho-D-ribosylaminoformimino)-1-(5-phosphoribosyl)-imidazole-4-carboxamide <=> N-(5'-Phospho-D-1'-ribulosylformimino)-5-amino-1-(5''-phospho-D-ribosyl)-4-imidazolecarboxamide (R04640, EC 5.3.1.16). Catalysed by phosphoribosylformimino-5-aminoimidazole carboxamide ribotide isomerase: hisA (CA347_2754).
5) N-(5'-Phospho-D-1'-ribulosylformimino)-5-amino-1-(5''-phospho-D-ribosyl)-4-imidazolecarboxamide => D-erythro-1-(Imidazol-4-yl)glycerol 3-phosphate. N-(5'-Phospho-D-1'-ribulosylformimino)-5-amino-1-(5''-phospho-D-ribosyl)-4-imidazolecarboxamide + L-Glutamine <=> D-erythro-1-(Imidazol-4-yl)glycerol 3-phosphate + 1-(5'-Phosphoribosyl)-5-amino-4-imidazolecarboxamide + L-Glutamate (R04558, EC 4.3.2.10). Catalysed by imidazole glycerol-phosphate synthase subunit HisF: hisF (CA347_2753); imidazole glycerol-phosphate synthase subunit HisH: hisH (CA347_2755).
6) D-erythro-1-(Imidazol-4-yl)glycerol 3-phosphate => 3-(Imidazol-4-yl)-2-oxopropyl phosphate. D-erythro-1-(Imidazol-4-yl)glycerol 3-phosphate <=> 3-(Imidazol-4-yl)-2-oxopropyl phosphate + H2O (R03457, EC 4.2.1.19). Catalysed by imidazoleglycerol-phosphate dehydratase: CA347_2756.
7) 3-(Imidazol-4-yl)-2-oxopropyl phosphate <=> L-Histidinol phosphate. L-Histidinol phosphate + 2-Oxoglutarate <=> 3-(Imidazol-4-yl)-2-oxopropyl phosphate + L-Glutamate (R03243, EC 2.6.1.9). Catalysed by histidinol-phosphate aminotransferase: CA347_2757, hisC (CA347_740).
8) L-Histidinol phosphate => L-Histidinol. Reaction R03013. No gene is listed for this step.
9) L-Histidinol => L-Histidinal. L-Histidinol + NAD+ <=> L-Histidinal + NADH + H+ (R03012, EC 1.1.1.23). Catalysed by histidinol dehydrogenase: hisD (CA347_2758).
10) L-Histidinal => L-Histidine. L-Histidinal + H2O + NAD+ <=> L-Histidine + NADH + H+ (R01163, EC 1.1.1.23). Catalysed by histidinol dehydrogenase: hisD.

Further reactions:
- Imidazole-4-acetaldehyde => Imidazole-4-acetate. Imidazole-4-acetaldehyde + NAD+ + H2O <=> Imidazole-4-acetate + NADH + H+ (R04065, EC 1.2.1.3). Catalysed by aldehyde dehydrogenase (NAD+): CA347_179, CA347_2201.

Modules complete in this genome:
- Histidine degradation, histidine => N-formiminoglutamate => glutamate (M00045)
